Glycerophospholipid metabolism in Blautia hydrogenotrophica (metagenomic species pangenome msp_0112)
Subsystem of Gut microbiome atlas model msp_0112, a genome-scale metabolic model of Blautia hydrogenotrophica (metagenomic species pangenome msp_0112). It holds 16 reactions.
The model file names no subsystems; reactions are grouped by the subsystem or pathway that their identifiers have in BiGG, VMH, KEGG or MetaCyc, so a group may be only a fragment of its pathway.

reaction | equation | compartment | EC | gene rule | PMID
rxn00758: sn-Glycero-3-phosphocholine glycerophosphohydrolase | H2O + Glycerophosphocholine => Glycerol-3-phosphate + Choline | cytosol | 3.1.4.2, 3.1.4.46 | - | -
rxn00616: sn-Glycerol-3-phosphate:(acceptor) 2-oxidoreductase | FAD + Glycerol-3-phosphate <=> Glycerone-phosphate + FADH2 | cytosol | 1.1.99.5 | - | -
rxn00611: sn-Glycerol-3-phosphate:NAD+ 2-oxidoreductase | NADH + H+ + Glycerone-phosphate => NAD + Glycerol-3-phosphate | cytosol | 1.1.1.8, 1.1.1.94, 1.1.1.261 | - | -
rxn00621: CTP:sn-glycerol-3-phosphate cytidylyltransferase | CTP + Glycerol-3-phosphate <=> PPi + CDPglycerol | cytosol | 2.7.7.39 | - | -
rxn06045: CDPdiacylglycerol:sn-glycerol-3-phosphate 3-phosphatidyltransferase | Glycerol-3-phosphate + CDP-diacylglycerol => CMP + Phosphatidylglycerophosphate | cytosol | 2.7.8.5 | - | -
rxn00612: sn-Glycerol-3-phosphate:NADP+ 2-oxidoreductase | NADPH + H+ + Glycerone-phosphate => NADP + Glycerol-3-phosphate | cytosol | 1.1.1.261, 1.1.1.94 | - | -
rxn01073: sn-Glycero-3-phosphoethanolamine glycerophosphohydrolase | H2O + Glycerophosphoethanolamine => Glycerol-3-phosphate + Aminoethanol | cytosol | 3.1.4.2, 3.1.4.46 | - | -
rxn06043: CTP:phosphatidate cytidyltransferase | CTP + 1,2-diacyl-sn-glycerol 3-phosphate <=> PPi + CDP-diacylglycerol | cytosol | 2.7.7.41 | - | -
rxn06081 | CDP-diacylglycerol + Phosphatidylglycerol => CMP + Cardiolipin | cytosol | 2.7.8.- | - | -
rxn07267: cardiolipin synthase | 2 Phosphatidylglycerol <=> Glycerol + Cardiolipin | cytosol | 2.7.8.- | - | -
rxn01478: S-Adenosyl-L-methionine:ethanolamine-phosphate N-methyltransferase | S-Adenosyl-L-methionine + Phosphoethanolamine => S-Adenosyl-homocysteine + H+ + N-Methylethanolamine phosphate | cytosol | 2.1.1.103 | - | -
rxn04682: S-Adenosyl-L-methionine:phosphodimethylethanolamine | S-Adenosyl-homocysteine + H+ + Phosphocholine => S-Adenosyl-L-methionine + Phosphodimethylethanolamine | cytosol | 2.1.1.103 | - | -
rxn04681: S-Adenosyl-L-methionine:methylethanolamine phosphate | S-Adenosyl-L-methionine + N-Methylethanolamine phosphate => S-Adenosyl-homocysteine + H+ + Phosphodimethylethanolamine | cytosol | 2.1.1.103 | - | -
rxn05970: S-Adenosyl-L-methionine:phosphatidyl-N-methylethanolamine | S-Adenosyl-homocysteine + H+ + Lecithin => S-Adenosyl-L-methionine + Phosphatidyl-N-dimethylethanolamine | cytosol | 2.1.1.71 | - | -
rxn06091: S-Adenosyl-L-methionine:phosphatidylethanolamine N-methyltransferase | S-Adenosyl-L-methionine + Phosphatidylethanolamine => S-Adenosyl-homocysteine + H+ + Phosphatidyl-N-methylethanolamine | cytosol | 2.1.1.17 | - | -
rxn06376: S-Adenosyl-L-methionine:phosphatidyl-N-methylethanolamine | S-Adenosyl-L-methionine + Phosphatidyl-N-methylethanolamine <=> S-Adenosyl-homocysteine + Phosphatidyl-N-dimethylethanolamine | cytosol | 2.1.1.71 | - | -